TannulataAnkara (maureencarey/paradigm): Transport, Inner Membrane
Organism: an organism or community that the file does not name
7 reactions and 1 gene.
The model file names no subsystems; reactions are grouped by the subsystem or pathway that their identifiers have in BiGG, VMH, KEGG or MetaCyc, so a group may be only a fragment of its pathway.

1. Phosphatidylserine transport via ABC system (n-C14:0, periplasm) (PS140abcpp)
   ATP [cytosol] + H2O [cytosol] + Phosphatidylserine (ditetradecanoyl, n-C14:0) [cytosol] → ADP [cytosol] + H+ [cytosol] + Phosphate [cytosol] + Phosphatidylserine (ditetradecanoyl, n-C14:0) [periplasm]
   Genes: TA13290-t26_1-p1
   MetaNetX MNXR103219

2. Phosphatidylserine transport via ABC system (n-C18:0, periplasm) (PS180abcpp)
   ATP [cytosol] + H2O [cytosol] + Phosphatidylserine (dioctadecanoyl, n-C18:0) [cytosol] → ADP [cytosol] + H+ [cytosol] + Phosphate [cytosol] + Phosphatidylserine (dioctadecanoyl, n-C18:0) [periplasm]
   Genes: TA13290-t26_1-p1
   MetaNetX MNXR103223

3. Phosphatidylserine transport via ABC system (n-C14:1, periplasm) (PS141abcpp)
   ATP [cytosol] + H2O [cytosol] + Phosphatidylserine (ditetradec-7-enoyl, n-C14:1) [cytosol] → ADP [cytosol] + H+ [cytosol] + Phosphate [cytosol] + Phosphatidylserine (ditetradec-7-enoyl, n-C14:1) [periplasm]
   Genes: TA13290-t26_1-p1
   MetaNetX MNXR103220

4. Phosphatidylserine transport via ABC system (n-C16:1, periplasm) (PS161abcpp)
   ATP [cytosol] + H2O [cytosol] + Phosphatidylserine (dihexadec-9-enoyl, n-C16:1) [cytosol] → ADP [cytosol] + H+ [cytosol] + Phosphate [cytosol] + Phosphatidylserine (dihexadec-9-enoyl, n-C16:1) [periplasm]
   Genes: TA13290-t26_1-p1
   MetaNetX MNXR103222

5. Phosphatidylserine transport via ABC system (n-C12:0, periplasm) (PS120abcpp)
   ATP [cytosol] + H2O [cytosol] + Phosphatidylserine (didodecanoyl, n-C12:0) [cytosol] → ADP [cytosol] + H+ [cytosol] + Phosphate [cytosol] + Phosphatidylserine (didodecanoyl, n-C12:0) [periplasm]
   Genes: TA13290-t26_1-p1
   MetaNetX MNXR103218

6. Phosphatidylserine transport via ABC system (n-C16:0, periplasm) (PS160abcpp)
   ATP [cytosol] + H2O [cytosol] + Phosphatidylserine (dihexadecanoyl, n-C16:0) [cytosol] → ADP [cytosol] + H+ [cytosol] + Phosphate [cytosol] + Phosphatidylserine (dihexadecanoyl, n-C16:0) [periplasm]
   Genes: TA13290-t26_1-p1
   MetaNetX MNXR103221

7. Phosphatidylserine transport via ABC system (n-C18:1, periplasm) (PS181abcpp)
   ATP [cytosol] + H2O [cytosol] + Phosphatidylserine (dioctadec-11-enoyl, n-C18:1) [cytosol] → ADP [cytosol] + H+ [cytosol] + Phosphate [cytosol] + Phosphatidylserine (dioctadec-11-enoyl, n-C18:1) [periplasm]
   Genes: TA13290-t26_1-p1
   MetaNetX MNXR103224